2702.438 (emmamglass/bacterialvaginosis_interactions): Valine, leucine and isoleucine biosynthesis
Organism: Gardnerella vaginalis
3 reactions and 3 genes.
The model file names no subsystems; reactions are grouped by the subsystem or pathway that their identifiers have in BiGG, VMH, KEGG or MetaCyc, so a group may be only a fragment of its pathway.
The model names genes by KEGG entries, such as gvg:HMPREF0421_20798. These are probably homologs, not this organism's own genes.

1. Valine--Pyruvate Aminotransferase, EC 2.6.1.66
   Pyruvate + L-Valine <-> L-Alanine + 3-Methyl-2-oxobutanoate  (cytosol)
   Genes: gvg:HMPREF0421_20798 or gvh:HMPREF9231_0108

2. Acetolactate Synthase, EC 2.2.1.6
   Pyruvate + H+ + 2-Oxobutyrate <-> CO2 + 2-Aceto-2-hydroxybutanoate  (cytosol)
   Genes: gvh:HMPREF9231_0674

3. (S)-2-acetolactate pyruvate-lyase (carboxylating), EC 2.2.1.6, 4.1.3.18
   2 Pyruvate + H+ -> CO2 + (2S)-2-hydroxy-2-methyl-3-oxobutanoate  (cytosol)
   Genes: gvh:HMPREF9231_0674

Genes: gvg:HMPREF0421_20798, gvh:HMPREF9231_0108, gvh:HMPREF9231_0674